AGORA2 Escherichia coli M863: Nucleotide interconversion
Organism: Escherichia coli M863
86 reactions and 76 genes.

1. 2,3-Cyclic UMP 3-nucleotidohydrolase, EC 3.1.4.16
   2,3-cyclic UMP(1-) + H2O → 3-UMP(2-) + H+  (cytosol)
   Genes: ERJG_RS08755

2. 2,3-Cyclic CMP 3-nucleotidohydrolase, EC 3.1.4.16
   2,3-Cyclic CMP + H2O → 3-cmp + H+  (cytosol)
   Genes: ERJG_RS08755

3. 2,3-Cyclic AMP 3-nucleotidohydrolase, EC 3.1.4.16
   2,3-Cyclic AMP + H2O → 3-AMP(2-) + H+  (cytosol)
   Genes: ERJG_RS08755

4. 2,3-Cyclic GMP 3-nucleotidohydrolase, EC 3.1.4.16
   2,3-Cyclic GMP + H2O → 3-GMP + H+  (cytosol)
   Genes: ERJG_RS08755

5. Adenylate Kinase, EC 2.7.4.3
   AMP + ATP ⇌ 2 ADP  (cytosol)
   Genes: 656420.3.3669_17.peg

6. adenylate kinase (Inorganic triphosphate), EC 2.7.4.3
   AMP + triphosphate(5-) ⇌ ADP + Diphosphate  (cytosol)
   Genes: ERJG_RS06740 or WP_001220233.1

7. Adentylate Kinase (GTP), EC 2.7.4.10, 2.7.4.4
   AMP + GTP ⇌ ADP + GDP  (cytosol)
   Genes: 656420.3.3669_17.peg

8. Adenylate Cyclase, EC 4.6.1.1
   ATP → 3,5-cyclic AMP(1-) + Diphosphate  (cytosol)
   Genes: (ERJG_RS13270 or ERJG_RS01940 or WP_000281696.1) or (ERJG_RS13270 or ERJG_RS01940 or WP_000281696.1)

9. 3, 5-Cyclic-Nucleotide Phosphodiesterase, EC 3.1.4.17, 3.1.4.53
   3,5-cyclic AMP(1-) + H2O → AMP + H+  (cytosol)
   Genes: ERJG_RS13370

10. ADPribose Diphosphatase, EC 3.6.1.13
   ADPribose + H2O → AMP + 2 H+ + alpha-D-Ribose 5-phosphate  (cytosol)
   Genes: ERJG_RS13360

11. AMP nucleosidase, EC 3.2.2.4
   AMP + H2O → Adenine + alpha-D-Ribose 5-phosphate  (cytosol)
   Genes: ERJG_RS21765 or WP_001060255.1

12. adenine deaminase, EC 3.5.4.2
   Adenine + H2O + H+ → Hypoxanthine + Ammonium  (cytosol)
   Genes: WP_001065736.1 or ERJG_RS10240

13. hypoxanthine dehydrogenase, EC 1.17.1.4
   H2O + Hypoxanthine + NAD+ → H+ + NADH + Xanthine  (cytosol)
   Genes: ERJG_RS07685 or ERJG_RS14220 or ERJG_RS14215 or ERJG_RS14210

14. Purine-Nucleoside Phosphorylase (Xanthosine), EC 2.4.2.-, 2.4.2.1
   phosphate + xanthosine ⇌ alpha-D-Ribose 1-phosphate + Xanthine  (cytosol)
   Genes: ERJG_RS05060 or ERJG_RS19630 or (WP_000283879.1 or WP_000224877.1)

15. Purine-Nucleoside Phosphorylase (Adenosine), EC 2.4.2.1
   Adenosine + phosphate ⇌ Adenine + alpha-D-Ribose 1-phosphate  (cytosol)
   Genes: ERJG_RS05060 or ERJG_RS19630 or (WP_000224877.1 or WP_000283879.1)

16. Ap4A hydrolase, EC 3.6.1.41
   P(1),P(4)-bis(5-adenosyl) tetraphosphate(4-) + H2O → 2 ADP + 2 H+  (cytosol)
   Genes: ERJG_RS05410

17. 3, 5-Bisphosphate Nucleotidase, EC 3.1.3.7, 3.1.3.97
   H2O + adenosine 3,5-bismonophosphate(4-) → AMP + phosphate  (cytosol)
   Genes: ERJG_RS08750

18. 3,5-Cyclic-nucleotide 5-nucleotidohydrolase
   3,5-Cyclic nucleotide + H2O ⇌ Nucleoside 5-phosphate  (cytosol)
   Genes: ERJG_RS13370

19. ATPcytidine 5-Phosphotransferase, EC 2.7.1.213, 2.7.1.48
   ATP + Cytidine → ADP + CMP + H+  (cytosol)
   Genes: ERJG_RS21420 or WP_000132077.1 or (WP_000808386.1 or ERJG_RS14600)

20. cytidine kinase (GTP), EC 2.7.1.213, 2.7.1.48
   Cytidine + GTP → CMP + GDP + H+  (cytosol)
   Genes: ERJG_RS21420 or WP_000132077.1 or (WP_000808386.1 or ERJG_RS14600)

21. Cytidylate Kinase (CMP), EC 2.7.4.14, 2.7.4.25
   ATP + CMP ⇌ ADP + CDP  (cytosol)
   Genes: ERJG_RS16795 or WP_000125021.1

22. adenylate kinase (CTP)
   AMP + CTP ⇌ ADP + CDP  (cytosol)
   Genes: 656420.3.3669_17.peg

23. Nucleoside-Diphosphate Kinase (ATP:CDP), EC 2.7.4.6
   ATP + CDP ⇌ ADP + CTP  (cytosol)
   Genes: ERJG_RS19000 or WP_000963838.1

24. dCTP deaminase, EC 3.5.4.13
   CTP + H2O + H+ → Ammonium + UTP  (cytosol)
   Genes: ERJG_RS21425 or WP_001234777.1

25. CTP Synthase (NH3), EC 6.3.4.2
   ATP + Ammonium + UTP → ADP + CTP + 2 H+ + phosphate  (cytosol)
   Genes: ERJG_RS14705 or (WP_000207675.1 or ERJG_RS12705)

26. ribonucleoside-triphosphate reductase (CTP), EC 1.17.4.2
   CTP + Reduced thioredoxin → dCTP + H2O + Oxidized thioredoxin  (cytosol)
   Genes: ERJG_RS08650

27. adenylate kinase (dCTP)
   AMP + dCTP ⇌ ADP + dCDP  (cytosol)
   Genes: 656420.3.3669_17.peg

28. Cytidylate Kinase (dCMP), EC 2.7.4.13, 2.7.4.14, 2.7.4.25
   ATP + dCMP ⇌ ADP + dCDP  (cytosol)
   Genes: WP_000125021.1 or ERJG_RS16795

29. Nucleoside-Diphosphate Kinase (ATP:dCDP), EC 2.7.4.6
   ATP + dCDP ⇌ ADP + dCTP  (cytosol)
   Genes: ERJG_RS19000 or WP_000963838.1

30. dCTP deaminase, EC 3.5.4.13
   dCTP + H2O + H+ → dUTP + Ammonium  (cytosol)
   Genes: ERJG_RS21425 or WP_001234777.1

31. adenylate kinase (dUTP)
   AMP + dUTP ⇌ ADP + dUDP  (cytosol)
   Genes: 656420.3.3669_17.peg

32. Nucleoside-Diphosphate Kinase (ATP:dUDP), EC 2.7.4.6
   ATP + dUDP ⇌ ADP + dUTP  (cytosol)
   Genes: ERJG_RS19000 or WP_000963838.1

33. ATP:dUMP Phosphotransferase, EC 3.2.1.18
   ATP + dUMP ⇌ ADP + dUDP  (cytosol)
   Genes: (ERJG_RS09385 or WP_001295237.1 or ERJG_RS10385) or WP_001257011.1

34. UTPcytidine 5-phosphotransferase, EC 2.7.1.48
   Cytidine + UTP → CMP + H+ + UDP  (cytosol)
   Genes: ERJG_RS21420 or WP_000132077.1 or (WP_000808386.1 or ERJG_RS14600)

35. Nucleoside-Diphosphate Kinase (ATP:UDP), EC 2.7.4.6
   ATP + UDP ⇌ ADP + UTP  (cytosol)
   Genes: 656420.3.1043_16.peg

36. ribonucleoside-triphosphate reductase (UTP), EC 1.17.4.2
   Reduced thioredoxin + UTP → dUTP + H2O + Oxidized thioredoxin  (cytosol)
   Genes: ERJG_RS08650

37. Uridine triphosphate:AMP phosphotransferase, EC 2.7.4.10
   AMP + UTP ⇌ ADP + UDP  (cytosol)
   Genes: 656420.3.3669_17.peg

38. Ribonucleoside-Diphosphate Reductase (CDP), EC 1.17.4.1
   CDP + Reduced thioredoxin → dCDP + H2O + Oxidized thioredoxin  (cytosol)
   Genes: ERJG_RS20460 or (ERJG_RS15270 and ERJG_RS15260 and ERJG_RS15265) or ERJG_RS20465

39. Deoxyguanylate Kinase (dGMP:ATP), EC 2.7.4.12, 2.7.4.13, 2.7.4.8
   ATP + dGMP ⇌ ADP + dGDP  (cytosol)
   Genes: (ERJG_RS10385 or ERJG_RS09385 or WP_001295237.1) or (ERJG_RS10385 or WP_001295237.1 or ERJG_RS09385)

40. adenylate kinase (dGTP)
   AMP + dGTP ⇌ ADP + dGDP  (cytosol)
   Genes: 656420.3.3669_17.peg

41. Nucleoside-Diphosphate Kinase (ATP:dGDP), EC 2.7.4.6
   ATP + dGDP ⇌ ADP + dGTP  (cytosol)
   Genes: ERJG_RS19000 or WP_000963838.1

42. Deoxyuridine Kinase (ATP:Deoxyuridine), EC 2.7.1.145, 2.7.1.21
   ATP + Deoxyuridine → ADP + dUMP + H+  (cytosol)
   Genes: (ERJG_RS04570 or WP_000068076.1) or WP_001173655.1

43. Thymidylate Synthase, EC 2.1.1.45
   dUMP + 5,10-Methylenetetrahydrofolate → 7,8-Dihydrofolate + dTMP  (cytosol)
   Genes: 656420.3.2002_20.peg

44. DTMP Kinase, EC 2.7.4.12, 2.7.4.13, 2.7.4.9
   ATP + dTMP → ADP + dTDP  (cytosol)
   Genes: ERJG_RS15620 or WP_001257011.1

45. adenylate kinase (dTTP)
   AMP + dTTP ⇌ ADP + dTDP  (cytosol)
   Genes: 656420.3.3669_17.peg

46. Nucleoside-Diphosphate Kinase (ATP:dTDP), EC 2.7.4.6
   ATP + dTDP ⇌ ADP + dTTP  (cytosol)
   Genes: ERJG_RS19000 or WP_000963838.1

47. Deoxyuridine Phosphorylase, EC 2.4.2.1, 2.4.2.2, 2.4.2.3, 2.4.2.4
   Deoxyuridine + phosphate ⇌ 2-Deoxy-D-ribose 1-phosphate + uracil  (cytosol)
   Genes: ERJG_RS05060 or (WP_000224877.1 or WP_000283879.1)

48. guanosine-5-triphosphate,3-diphosphate diphosphatase, EC 3.6.1.40
   Guanosine 3-diphosphate 5-triphosphate + H2O → H+ + phosphate + Guanosine 3,5-bis(diphosphate)  (cytosol)
   Genes: WP_001355380.1 or ERJG_RS02075

49. guanosine-3,5-bis(diphosphate) 3-diphosphatase, EC 3.1.7.2
   H2O + Guanosine 3,5-bis(diphosphate) → GDP + Diphosphate  (cytosol)
   Genes: ERJG_RS14695 or ERJG_RS10375

50. GTP:GTP guanylyltransferase
   2 GTP + H+ ⇌ Bis(5-guanosyl) tetraphosphate/GppppG + Diphosphate  (cytosol)
   Genes: WP_000353756.1

51. Inosine hydrolase, EC 3.2.2.8
   H2O + Inosine → Hypoxanthine + D-ribose  (cytosol)
   Genes: (ERJG_RS05310 or ERJG_RS20915) or WP_001114524.1

52. Nucleoside-Diphosphate Kinase (ATP:GDP), EC 2.7.4.6
   ATP + GDP ⇌ ADP + GTP  (cytosol)
   Genes: ERJG_RS19000 or WP_000963838.1

53. Nucleoside-Diphosphate Kinase (ATP:DIDP), EC 2.7.4.6
   ATP + dIDP ⇌ ADP + dITP(4-)  (cytosol)
   Genes: WP_000963838.1

54. ATP:nucleoside-phosphate phosphotransferase
   ATP + Nucleoside phosphate ⇌ ADP + Nucleoside diphosphate  (cytosol)
   Genes: ERJG_RS09385 or WP_001295237.1 or ERJG_RS10385

55. 5-Nucleotidase (dAMP), EC 3.1.3.5, 3.1.3.89
   dAMP(2-) + H2O → 2-deoxyadenosine + phosphate  (cytosol)
   Genes: ERJG_RS02775 or ERJG_RS06710 or ERJG_RS02770

56. Deoxyadenosine Deaminase, EC 3.5.4.4
   2-deoxyadenosine + H2O + H+ → Deoxyinosine + Ammonium  (cytosol)
   Genes: WP_000567509.1 or ERJG_RS23560

57. 5-Nucleotidase (AMP), EC 3.1.3.5
   AMP + H2O → Adenosine + phosphate  (cytosol)
   Genes: ERJG_RS06710 or ERJG_RS02775 or ERJG_RS02770

58. Adenosine Kinase, EC 2.7.1.20, 2.7.1.74
   Adenosine + ATP → ADP + AMP + H+  (cytosol)
   Genes: WP_001269503.1 or ERJG_RS05655

59. 5-Nucleotidase (dGMP), EC 3.1.3.5, 3.1.3.89
   dGMP + H2O → Deoxyguanosine + phosphate  (cytosol)
   Genes: ERJG_RS06710 or ERJG_RS02775 or ERJG_RS02770

60. 3, 5-Cyclic-Nucleotide Phosphodiesterase, EC 3.1.4.17, 3.1.4.35
   3,5-cyclic GMP(1-) + H2O → GMP + H+  (cytosol)
   Genes: ERJG_RS13370

61. Guanylate Kinase (GMP:ATP), EC 2.7.4.8
   ATP + GMP ⇌ ADP + GDP  (cytosol)
   Genes: (ERJG_RS10385 or ERJG_RS09385 or WP_001295237.1) or (ERJG_RS10385 or WP_001295237.1 or ERJG_RS09385)

62. guanylate kinase (GMPdATP), EC 2.7.4.8
   dATP + GMP ⇌ dADP + GDP  (cytosol)
   Genes: ERJG_RS09385 or WP_001295237.1 or ERJG_RS10385

63. adenylate kinase (dATP)
   AMP + dATP ⇌ ADP + dADP  (cytosol)
   Genes: 656420.3.3669_17.peg

64. Nucleoside-Diphosphate Kinase (ATP:dADP), EC 2.7.4.6
   ATP + dADP ⇌ ADP + dATP  (cytosol)
   Genes: ERJG_RS19000 or WP_000963838.1

65. ATP:AMP Phosphotransferase Ec:2.7.4.11
   ATP + dAMP(2-) ⇌ ADP + dADP  (cytosol)
   Genes: ERJG_RS06740 or WP_001220233.1

66. GMP Reductase, EC 1.7.1.7
   GMP + 2 H+ + NADPH → IMP + NADP+ + Ammonium  (cytosol)
   Genes: 656420.3.3900.peg

67. Adenylosuccinate Synthase, EC 6.3.4.4
   L-aspartate + GTP + IMP → N6-(1,2-Dicarboxyethyl)-AMP + GDP + 2 H+ + phosphate  (cytosol)
   Genes: 656420.3.3189.peg

68. IMP Dehydrogenase, EC 1.1.1.205
   H2O + IMP + NAD+ → H+ + NADH + Xanthosine 5-phosphate  (cytosol)
   Genes: 656420.3.1028_19.peg

69. GMP Synthase, EC 6.3.5.2
   ATP + L-glutamine + H2O + Xanthosine 5-phosphate → AMP + L-glutamate + GMP + 2 H+ + Diphosphate  (cytosol)
   Genes: 656420.3.1029_17.peg

70. 5-Nucleotidase (GMP), EC 3.1.3.5
   GMP + H2O → Guanosine + phosphate  (cytosol)
   Genes: ERJG_RS02775 or ERJG_RS06710 or ERJG_RS02770

71. Guanosine ribohydrolase, EC 3.2.2.1
   Guanosine + H2O → Guanine + D-ribose  (cytosol)
   Genes: ERJG_RS20915 or ERJG_RS05310

72. guanosine kinase, EC 2.7.1.73
   ATP + Guanosine → ADP + GMP + H+  (cytosol)
   Genes: ERJG_RS06725

73. Guanosine Aminohydrolase, EC 3.5.4.15
   Guanosine + H2O + H+ ⇌ Ammonium + xanthosine  (cytosol)
   Genes: ERJG_RS21620

74. Xanthosine hydrolase, EC 3.2.2.8
   H2O + xanthosine → D-ribose + Xanthine  (cytosol)
   Genes: ERJG_RS05310 or ERJG_RS20915

75. 5-Nucleotidase (XMP), EC 3.1.3.5
   H2O + Xanthosine 5-phosphate → phosphate + xanthosine  (cytosol)
   Genes: ERJG_RS02770 or ERJG_RS06710 or ERJG_RS02775

76. Ribonucleoside-Diphosphate Reductase (ADP), EC 1.17.4.1
   ADP + Reduced thioredoxin → dADP + H2O + Oxidized thioredoxin  (cytosol)
   Genes: ERJG_RS20460 or (ERJG_RS15270 and ERJG_RS15260 and ERJG_RS15265) or ERJG_RS20465

77. Ribonucleoside-Diphosphate Reductase (GDP), EC 1.17.4.1
   GDP + Reduced thioredoxin → dGDP + H2O + Oxidized thioredoxin  (cytosol)
   Genes: ERJG_RS20460 or (ERJG_RS15265 and ERJG_RS15260 and ERJG_RS15270) or ERJG_RS20465

78. Ribonucleoside-Diphosphate Reductase (UDP), EC 1.17.4.1
   Reduced thioredoxin + UDP → dUDP + H2O + Oxidized thioredoxin  (cytosol)
   Genes: ERJG_RS20460 or (ERJG_RS15265 and ERJG_RS15260 and ERJG_RS15270) or ERJG_RS20465

79. ribonucleoside-triphosphate reductase (ATP), EC 1.17.4.2
   ATP + Reduced thioredoxin → dATP + H2O + Oxidized thioredoxin  (cytosol)
   Genes: ERJG_RS08650

80. ribonucleoside-triphosphate reductase (GTP), EC 1.17.4.2
   GTP + Reduced thioredoxin → dGTP + H2O + Oxidized thioredoxin  (cytosol)
   Genes: ERJG_RS08650

81. Sulfate Adenylyltransferase, EC 2.7.7.4
   ATP + H+ + sulfate → 5-adenylyl sulfate(2-) + Diphosphate  (cytosol)
   Genes: 656420.3.1910_9.peg or 656420.3.1911_10.peg

82. Adenylyl-Sulfate Kinase, EC 2.7.1.25
   5-adenylyl sulfate(2-) + ATP → ADP + H+ + Phosphoadenosine phosphosulfate  (cytosol)
   Genes: 656420.3.1909.peg

83. Thymidine Kinase (ATP:Thymidine), EC 2.7.1.145, 2.7.1.21
   ATP + Thymidine → ADP + dTMP + H+  (cytosol)
   Genes: (WP_000068076.1 or ERJG_RS04570) or WP_001173655.1

84. UMP Kinase, EC 2.7.4.14, 2.7.4.22, 2.7.4.4
   ATP + UMP ⇌ ADP + UDP  (cytosol)
   Genes: (WP_001220233.1 or ERJG_RS06740) or (WP_001295237.1 or ERJG_RS09385 or ERJG_RS10385)

85. ITPcytidine 5-phosphotransferase, EC 2.7.4.14
   Cytidine + ITP(3-) → CMP + H+ + IDP(3-)  (cytosol)
   Genes: (ERJG_RS16795 or WP_000125021.1) or (WP_000808386.1 or ERJG_RS14600)

86. Nucleoside-Diphosphate Kinase (ATP:IDP), EC 2.7.4.6
   ATP + IDP(3-) ⇌ ADP + ITP(3-)  (cytosol)
   Genes: ERJG_RS19000 or WP_000963838.1

Genes: ERJG_RS08755, WP_001065736.1, ERJG_RS10240, 656420.3.3669_17.peg, ERJG_RS06740, WP_001220233.1, ERJG_RS13270, ERJG_RS01940, WP_000281696.1, WP_001269503.1, ERJG_RS05655, ERJG_RS13360, 656420.3.1909.peg, 656420.3.3189.peg, ERJG_RS21765, WP_001060255.1, ERJG_RS05410, ERJG_RS08750, ERJG_RS13370, ERJG_RS14705, WP_000207675.1, ERJG_RS12705, ERJG_RS21420, WP_000132077.1, WP_000808386.1, ERJG_RS14600, ERJG_RS16795, WP_000125021.1, WP_000567509.1, ERJG_RS23560, ERJG_RS21425, WP_001234777.1, ERJG_RS10385, ERJG_RS09385, WP_001295237.1, ERJG_RS15620, WP_001257011.1, ERJG_RS04570, WP_000068076.1, WP_001173655.1, ERJG_RS05060, WP_000224877.1, WP_000283879.1, 656420.3.3900.peg, 656420.3.1029_17.peg, ERJG_RS20915, ERJG_RS05310, ERJG_RS06725, WP_001355380.1, ERJG_RS02075, WP_000353756.1, ERJG_RS07685, ERJG_RS14220, ERJG_RS14215, ERJG_RS14210, 656420.3.1028_19.peg, WP_001114524.1, ERJG_RS19000, WP_000963838.1, 656420.3.1043_16.peg, ERJG_RS02770, ERJG_RS06710, ERJG_RS02775, ERJG_RS14695, ERJG_RS10375, ERJG_RS19630, ERJG_RS20460, ERJG_RS15270, ERJG_RS15260, ERJG_RS15265, ERJG_RS20465, ERJG_RS08650, 656420.3.1910_9.peg, 656420.3.1911_10.peg, 656420.3.2002_20.peg, ERJG_RS21620